Andres (Talon-Jost/SynCom): ethylene glycol degradation
Organism: an organism or community that the file does not name
6 reactions and 24 genes.

reaction | equation | compartment | EC | gene rule | PMID
rxn01305_c0: 1,2-Ethanediol:NAD+ oxidoreductase | NAD + 1,2-Ethanediol <=> H+ + NADH + Glycolaldehyde | cytosol | 1.1.1.77 | gnl_DSMZ_unitig_0_quiver_consensus_1269970_1268834 or gnl_DSMZ_unitig_0_quiver_consensus_1581801_1582934 or gnl_DSMZ_unitig_0_quiver_consensus_2678737_2679861 or gnl_DSMZ_unitig_0_quiver_consensus_3471936_3473072 or gnl_DSMZ_unitig_0_quiver_consensus_6373296_6372193 | -
rxn00979_c0: glycolaldehyde:NAD+ oxidoreductase | H2O + NAD + Glycolaldehyde <=> 2 H+ + NADH + Glycolate | cytosol | 1.2.1.21 | gnl_DSMZ_unitig_0_quiver_consensus_1266850_1265372 or gnl_DSMZ_unitig_0_quiver_consensus_1271608_1270211 or gnl_DSMZ_unitig_0_quiver_consensus_2336076_2337554 or gnl_DSMZ_unitig_0_quiver_consensus_240730_242166 or gnl_DSMZ_unitig_0_quiver_consensus_2675802_2677316 or gnl_DSMZ_unitig_0_quiver_consensus_3129301_3130752 or gnl_DSMZ_unitig_0_quiver_consensus_3474543_3475964 or gnl_DSMZ_unitig_0_quiver_consensus_3929091_3930542 or gnl_DSMZ_unitig_0_quiver_consensus_398703_397282 or gnl_DSMZ_unitig_0_quiver_consensus_4062040_4060589 or gnl_DSMZ_unitig_0_quiver_consensus_4098407_4096932 or gnl_DSMZ_unitig_0_quiver_consensus_4192404_4190944 or gnl_DSMZ_unitig_0_quiver_consensus_4339104_4340543 or gnl_DSMZ_unitig_0_quiver_consensus_4456473_4457885 or gnl_DSMZ_unitig_0_quiver_consensus_5575893_5574460 or gnl_DSMZ_unitig_0_quiver_consensus_5932829_5931387 or gnl_DSMZ_unitig_0_quiver_consensus_6231957_6233459 or gnl_DSMZ_unitig_0_quiver_consensus_6529508_6530965 or gnl_DSMZ_unitig_0_quiver_consensus_6859512_6858040 | -
rxn01615_c0: Propane-1,2-diol:NAD+ oxidoreductase | NAD + 1,2-Propanediol <=> H+ + NADH + L-Lactaldehyde | cytosol | 1.1.1.77 | gnl_DSMZ_unitig_0_quiver_consensus_1269970_1268834 or gnl_DSMZ_unitig_0_quiver_consensus_1581801_1582934 or gnl_DSMZ_unitig_0_quiver_consensus_2678737_2679861 or gnl_DSMZ_unitig_0_quiver_consensus_3471936_3473072 or gnl_DSMZ_unitig_0_quiver_consensus_6373296_6372193 | -
rxn01053_c0: (S)-lactaldehyde:NAD+ oxidoreductase | H2O + NAD + L-Lactaldehyde => 2 H+ + NADH + L-Lactate | cytosol | 1.2.1.21 | gnl_DSMZ_unitig_0_quiver_consensus_1266850_1265372 or gnl_DSMZ_unitig_0_quiver_consensus_1271608_1270211 or gnl_DSMZ_unitig_0_quiver_consensus_2336076_2337554 or gnl_DSMZ_unitig_0_quiver_consensus_240730_242166 or gnl_DSMZ_unitig_0_quiver_consensus_2675802_2677316 or gnl_DSMZ_unitig_0_quiver_consensus_3129301_3130752 or gnl_DSMZ_unitig_0_quiver_consensus_3474543_3475964 or gnl_DSMZ_unitig_0_quiver_consensus_3929091_3930542 or gnl_DSMZ_unitig_0_quiver_consensus_398703_397282 or gnl_DSMZ_unitig_0_quiver_consensus_4062040_4060589 or gnl_DSMZ_unitig_0_quiver_consensus_4098407_4096932 or gnl_DSMZ_unitig_0_quiver_consensus_4192404_4190944 or gnl_DSMZ_unitig_0_quiver_consensus_4339104_4340543 or gnl_DSMZ_unitig_0_quiver_consensus_4456473_4457885 or gnl_DSMZ_unitig_0_quiver_consensus_5575893_5574460 or gnl_DSMZ_unitig_0_quiver_consensus_5932829_5931387 or gnl_DSMZ_unitig_0_quiver_consensus_6231957_6233459 or gnl_DSMZ_unitig_0_quiver_consensus_6529508_6530965 or gnl_DSMZ_unitig_0_quiver_consensus_6859512_6858040 | -
rxn15317_c0: (S)-Propane-1,2-diol:NAD+ oxidoreductase | NAD + (2S)-propane-1,2-diol <=> H+ + NADH + L-Lactaldehyde | cytosol | 1.1.1.77 | gnl_DSMZ_unitig_0_quiver_consensus_1269970_1268834 or gnl_DSMZ_unitig_0_quiver_consensus_1581801_1582934 or gnl_DSMZ_unitig_0_quiver_consensus_2678737_2679861 or gnl_DSMZ_unitig_0_quiver_consensus_3471936_3473072 or gnl_DSMZ_unitig_0_quiver_consensus_6373296_6372193 | -
rxn02209_c0: (R)-Propane-1,2-diol:NAD+ oxidoreductase | NAD + (R)-1,2-Propanediol <=> H+ + NADH + D-Lactaldehyde | cytosol | 1.1.1.77 | gnl_DSMZ_unitig_0_quiver_consensus_1269970_1268834 or gnl_DSMZ_unitig_0_quiver_consensus_1581801_1582934 or gnl_DSMZ_unitig_0_quiver_consensus_2678737_2679861 or gnl_DSMZ_unitig_0_quiver_consensus_3471936_3473072 or gnl_DSMZ_unitig_0_quiver_consensus_6373296_6372193 | -